Lipopolysaccharide biosynthesis in Dialister succinatiphilus (metagenomic species pangenome msp_0383)
Subsystem of Gut microbiome atlas model msp_0383, a genome-scale metabolic model of Dialister succinatiphilus (metagenomic species pangenome msp_0383). It holds 15 reactions.
The model file names no subsystems; reactions are grouped by the subsystem or pathway that their identifiers have in BiGG, VMH, KEGG or MetaCyc, so a group may be only a fragment of its pathway.

reaction | equation | compartment | EC | gene rule | PMID
2-Dehydro-3-deoxy-D-octonate-8-phosphate | H2O + Phosphoenolpyruvate + D-Arabinose5-phosphate => Phosphate + H+ + 3-Deoxy-D-manno-octulosonate8-phosphate | cytosol | 2.5.1.55, 4.1.2.16 | - | -
3-Deoxy-D-manno-octulosonate-8-phosphate 8-phosphohydrolase | H2O + 3-Deoxy-D-manno-octulosonate8-phosphate => Phosphate + H+ + KDO | cytosol | 3.1.3.45 | - | -
CTP:3-deoxy-D-manno-octulosonate cytidylyltransferase | CTP + KDO => PPi + CMP-KDO | cytosol | 2.7.7.38 | - | -
3-deoxy-D-manno-octulosonic acid transferase | CMP-KDO + Lipid IV(A) <=> CMP + KDO-lipid IV(A) | cytosol | 2.-.-.- | - | -
3-deoxy-D-manno-octulosonic acid transferase | CMP-KDO + KDO-lipid IV(A) <=> CMP + kdo2-lipid iva | cytosol | 2.-.-.- | - | -
Endotoxin Synthesis (lauroyl transferase) | kdo2-lipid iva + Dodecanoyl-ACP => Lauroyl-KDO2-lipid IV(A) + ACP | cytosol | 2.3.1.- | - | -
sedoheptulose 7-phosphate isomerase | Sedoheptulose7-phosphate <=> D-Glycero-D-manno-heptose7-phosphate | cytosol | 5.-.-.- | - | -
D-glycero-D-manno-heptose 7-phosphate kinase | ATP + D-Glycero-D-manno-heptose7-phosphate => ADP + D-Glycero-D-manno-heptose1-7-bisphosphate | cytosol | 2.7.-.-, 2.7.1.- | - | -
D-glycero-D-manno-heptose 1,7-bisphosphate phosphatase | H2O + D-Glycero-D-manno-heptose1-7-bisphosphate => Phosphate + H+ + D-Glycero-D-manno-heptose1-phosphate | cytosol | 3.1.-.- | - | -
D-glycero-D-manno-hepose 1-phosphate adenyltransferase | ATP + D-Glycero-D-manno-heptose1-phosphate <=> PPi + ADP-D-glycero-D-manno-heptose | cytosol | 2.7.-.-, 2.7.7.- | - | -
(R)-3-Hydroxytetradecanoly-[acyl-carrier-protein]:UDP-N-acetyl- | UDP-N-acetylglucosamine + HMA => UDP-3-O-(beta-hydroxymyristoyl)-N-acetylglucosamine + ACP | cytosol | 2.3.1.129 | - | -
UDP-3-O-acetylglucosamine deacetylase | H2O + UDP-3-O-(beta-hydroxymyristoyl)-N-acetylglucosamine => Acetate + UDP-3-O-(beta-hydroxymyristoyl)-D-glucosamine | cytosol | 3.5.1.- | - | -
UDP-3-O-(3-hydroxymyristoyl)glucosamine acyltransferase | UDP-3-O-(beta-hydroxymyristoyl)-D-glucosamine + HMA => H+ + UDP-2,3-bis(3-hydroxytetradecanoyl)glucosamine + ACP | cytosol | 2.3.1.- | - | -
UDP-2,3-bis(3-hydroxytetradecanoyl)-beta-D-glucosamine:2,3-bis-(3- | UDP-2,3-bis(3-hydroxytetradecanoyl)glucosamine + Lipid X <=> UDP + Lipid A disaccharide | cytosol | 2.4.1.182 | - | -
ATP:2,3,2',3'-tetrakis(3-hydroxytetradecanoyl)-D-glucosaminyl-beta- | ATP + Lipid A disaccharide => ADP + Lipid IV(A) | cytosol | 2.7.1.130 | - | -